One subsystem of bin_48 (hariszaf/microbetag), a genome-scale metabolic model of an organism or community that the file does not name: 4 reactions and 4 genes.
The model file names no subsystems; reactions are grouped by the subsystem or pathway that their identifiers have in BiGG, VMH, KEGG or MetaCyc, so a group may be only a fragment of its pathway.

- Dodecanoyl-ACP (n-C12:0ACP) + 2 H+ + Malonyl-[acyl-carrier protein] + NADPH => Acyl carrier protein + CO2 + H2O + NADP+ + Cis-tetradec-7-enoyl-[acyl-carrier protein] (n-C14:1) in the cytosol. Fatty acid biosynthesis (n-C14:1), encoded by (bin_48_peg_2611 and bin_48_peg_3211) or (bin_48_peg_2611 and bin_48_peg_540).
- Acetyl-CoA + 23 H+ + 8 Malonyl CoA + 16 NADPH => 8 CO2 + 9 CoA + 7 H2O + 16 NADP+ + Octadecanoate (n-C18:0) in the cytosol. B-ketoacyl synthetase (octadecanoate) (EC 2.3.1.41), encoded by bin_48_peg_3211 and bin_48_peg_642.
- Acetyl-CoA + 22 H+ + 8 Malonyl CoA + 15 NADPH => 8 CO2 + 9 CoA + 7 H2O + 15 NADP+ + Octadecenoate (n-C18:1) in the cytosol. B-ketoacyl synthetase (n-C18:1), encoded by bin_48_peg_3211 and bin_48_peg_642.
- Acetyl-CoA + 19 H+ + 7 Malonyl CoA + 13 NADPH => 7 CO2 + 8 CoA + 6 H2O + Hexadecenoate (n-C16:1) + 13 NADP+ in the cytosol. B-ketoacyl synthetase (n-C16:1), encoded by bin_48_peg_3211 and bin_48_peg_642.

Genes: bin_48_peg_2611, bin_48_peg_3211, bin_48_peg_540, bin_48_peg_642

Subsystem: Fatty acid synthesis